One subsystem of gapseq_com (YunliEricHsieh/IMIC), a genome-scale metabolic model of an organism or community that the file does not name: 5240 reactions and 2820 genes (part 21 of 25).
The model file names no subsystems; reactions are grouped by the subsystem or pathway that their identifiers have in BiGG, VMH, KEGG or MetaCyc, so a group may be only a fragment of its pathway.

reaction | equation | compartment | EC | gene rule | PMID
MNXR96952_c1 | Cu2+-e0 [extracellular space] + H2O [cytosol_1] + MNXM3 [cytosol_1] → MNXM1 [cytosol_1] + MNXM9 [cytosol_1] + MNXM40333 [cytosol_1] + MNXM731166 [cytosol_1] | several | - | HLX43_00530 | -
MNXR96950_c1 | H2O [cytosol_1] + MNXM3 [cytosol_1] + MNXM731166 [cytosol_1] → Cu2+-e0 [extracellular space] + MNXM1 [cytosol_1] + MNXM9 [cytosol_1] + MNXM40333 [cytosol_1] | several | - | HLX43_00680 or HLX43_03135 | -
MNXR96586_c3 | CELB-e0 [extracellular space] + MNXM73 [cytosol_3] → MNXM23 [cytosol_3] + MNXM1107797 [cytosol_3] | several | - | HLX45_05920 | -
MNXR96586_c11 | CELB-e0 [extracellular space] + MNXM73 [cytosol_11] → MNXM23 [cytosol_11] + MNXM1107797 [cytosol_11] | several | - | HRD57_02630 | -
MNXR137768_c1 | D-Mannitol-e0 [extracellular space] + H2O [cytosol_1] + MNXM3 [cytosol_1] → MNXM1 [cytosol_1] + MNXM9 [cytosol_1] + MNXM40333 [cytosol_1] + MNXM1104590 [cytosol_1] | several | - | HLX43_13290 and HLX43_13295 | -
MNXR96862_c1 | Co2+-e0 [extracellular space] + H2O [cytosol_1] + MNXM3 [cytosol_1] → MNXM1 [cytosol_1] + MNXM9 [cytosol_1] + MNXM40333 [cytosol_1] + MNXM90960 [cytosol_1] | several | - | HLX43_02620 or HLX43_03410 | -
MNXR96819_c1 | H2O [cytosol_1] + MNXM3 [cytosol_1] + MNXM90960 [cytosol_1] → Co2+-e0 [extracellular space] + MNXM1 [cytosol_1] + MNXM9 [cytosol_1] + MNXM40333 [cytosol_1] | several | - | HLX43_07235 | -
cadmium transport in via ABC system | ATP-c0 [c 8] + H2O-c0 [c 8] + Cd2+-e0 [extracellular space] → H+-c0 [c 8] + ADP-c0 [c 8] + Cd2+-c0 [c 8] + Phosphate-c0 [c 8] | several | - | - | -
Cadmium-translocating P-type ATPase | ATP-c0 [c 8] + Cd2+-c0 [c 8] + H2O-c0 [c 8] → H+-c0 [c 8] + ADP-c0 [c 8] + Phosphate-c0 [c 8] + Cd2+-e0 [extracellular space] | several | - | HLX50_02800 or HLX50_04975 or HLX50_07435 or HLX50_10565 or HLX50_15330 or HLX50_19340 or HLX50_21555 | -
MNXR96496_c2 | Cd2+-e0 [extracellular space] + H2O [cytosol_2] + MNXM3 [cytosol_2] → MNXM1 [cytosol_2] + MNXM9 [cytosol_2] + MNXM40333 [cytosol_2] + MNXM733186 [cytosol_2] | several | - | HLX44_RS05660 or HLX44_RS11090 | -
MNXR96495_c2 | H2O [cytosol_2] + MNXM3 [cytosol_2] + MNXM733186 [cytosol_2] → Cd2+-e0 [extracellular space] + MNXM1 [cytosol_2] + MNXM9 [cytosol_2] + MNXM40333 [cytosol_2] | several | - | HLX44_RS09885 or HLX44_RS14685 or HLX44_RS16630 or HLX44_RS21460 | -
MNXR96496_c3 | Cd2+-e0 [extracellular space] + H2O [cytosol_3] + MNXM3 [cytosol_3] → MNXM1 [cytosol_3] + MNXM9 [cytosol_3] + MNXM40333 [cytosol_3] + MNXM733186 [cytosol_3] | several | - | HLX45_02420 or HLX45_13480 or HLX45_14905 | -
MNXR96495_c3 | H2O [cytosol_3] + MNXM3 [cytosol_3] + MNXM733186 [cytosol_3] → Cd2+-e0 [extracellular space] + MNXM1 [cytosol_3] + MNXM9 [cytosol_3] + MNXM40333 [cytosol_3] | several | - | HLX45_05920 or HLX45_14905 | -
MNXR96496_c9 | Cd2+-e0 [extracellular space] + MNXM3 [cytosol_9] + H2O [cytosol_9] → MNXM40333 [cytosol_9] + MNXM9 [cytosol_9] + MNXM1 [cytosol_9] + MNXM733186 [cytosol_9] | several | - | HLX52_03705 | -
MNXR96495_c9 | MNXM3 [cytosol_9] + H2O [cytosol_9] + MNXM733186 [cytosol_9] → Cd2+-e0 [extracellular space] + MNXM40333 [cytosol_9] + MNXM9 [cytosol_9] + MNXM1 [cytosol_9] | several | - | HLX52_01030 | -
MNXR96496_c4 | Cd2+-e0 [extracellular space] + H2O [cytosol_4] + MNXM3 [cytosol_4] → MNXM1 [cytosol_4] + MNXM9 [cytosol_4] + MNXM40333 [cytosol_4] + MNXM733186 [cytosol_4] | several | - | HLX46_RS09425 or HLX46_RS14040 | -
MNXR96495_c4 | H2O [cytosol_4] + MNXM3 [cytosol_4] + MNXM733186 [cytosol_4] → Cd2+-e0 [extracellular space] + MNXM1 [cytosol_4] + MNXM9 [cytosol_4] + MNXM40333 [cytosol_4] | several | - | HLX46_RS05905 or HLX46_RS10160 | -
MNXR96496_c7 | Cd2+-e0 [extracellular space] + H2O [cytosol_7] + MNXM3 [cytosol_7] → MNXM1 [cytosol_7] + MNXM9 [cytosol_7] + MNXM40333 [cytosol_7] + MNXM733186 [cytosol_7] | several | - | HLX49_RS04445 | -
MNXR96495_c7 | H2O [cytosol_7] + MNXM3 [cytosol_7] + MNXM733186 [cytosol_7] → Cd2+-e0 [extracellular space] + MNXM1 [cytosol_7] + MNXM9 [cytosol_7] + MNXM40333 [cytosol_7] | several | - | - | -
MNXR96496_c6 | Cd2+-e0 [extracellular space] + H2O [cytosol_6] + MNXM3 [cytosol_6] → MNXM1 [cytosol_6] + MNXM9 [cytosol_6] + MNXM40333 [cytosol_6] + MNXM733186 [cytosol_6] | several | - | HLX48_RS01770 | -
MNXR96495_c6 | H2O [cytosol_6] + MNXM3 [cytosol_6] + MNXM733186 [cytosol_6] → Cd2+-e0 [extracellular space] + MNXM1 [cytosol_6] + MNXM9 [cytosol_6] + MNXM40333 [cytosol_6] | several | - | HLX48_RS14025 | -
MNXR96496_c14 | Cd2+-e0 [extracellular space] + MNXM3 [cytosol_14] + H2O [cytosol_14] → MNXM1 [cytosol_14] + MNXM40333 [cytosol_14] + MNXM9 [cytosol_14] + MNXM733186 [cytosol_14] | several | - | HLV39_RS06285 or HLV39_RS10495 | -
MNXR96495_c14 | MNXM3 [cytosol_14] + H2O [cytosol_14] + MNXM733186 [cytosol_14] → Cd2+-e0 [extracellular space] + MNXM1 [cytosol_14] + MNXM40333 [cytosol_14] + MNXM9 [cytosol_14] | several | - | HLV39_RS06285 or HLV39_RS10495 | -
MNXR96496_c10 | Cd2+-e0 [extracellular space] + H2O [cytosol_10] + MNXM3 [cytosol_10] → MNXM1 [cytosol_10] + MNXM9 [cytosol_10] + MNXM40333 [cytosol_10] + MNXM733186 [cytosol_10] | several | - | HLX51_04165 or HLX51_11210 | -
MNXR96495_c10 | H2O [cytosol_10] + MNXM3 [cytosol_10] + MNXM733186 [cytosol_10] → Cd2+-e0 [extracellular space] + MNXM1 [cytosol_10] + MNXM9 [cytosol_10] + MNXM40333 [cytosol_10] | several | - | HLX51_03785 or HLX51_09445 | -
MNXR96496_c5 | Cd2+-e0 [extracellular space] + H2O [cytosol_5] + MNXM3 [cytosol_5] → MNXM1 [cytosol_5] + MNXM9 [cytosol_5] + MNXM40333 [cytosol_5] + MNXM733186 [cytosol_5] | several | - | HLX47_RS08600 | -
MNXR96495_c5 | H2O [cytosol_5] + MNXM3 [cytosol_5] + MNXM733186 [cytosol_5] → Cd2+-e0 [extracellular space] + MNXM1 [cytosol_5] + MNXM9 [cytosol_5] + MNXM40333 [cytosol_5] | several | - | HLX47_RS01145 or HLX47_RS01110 or HLX47_RS03720 or HLX47_RS04990 or HLX47_RS06235 or HLX47_RS12075 | -
MNXR96496_c12 | Cd2+-e0 [extracellular space] + H2O [cytosol_12] + MNXM3 [cytosol_12] → MNXM1 [cytosol_12] + MNXM9 [cytosol_12] + MNXM40333 [cytosol_12] + MNXM733186 [cytosol_12] | several | - | - | -
MNXR96495_c12 | H2O [cytosol_12] + MNXM3 [cytosol_12] + MNXM733186 [cytosol_12] → Cd2+-e0 [extracellular space] + MNXM1 [cytosol_12] + MNXM9 [cytosol_12] + MNXM40333 [cytosol_12] | several | - | HLV32_RS02030 or HLV32_RS07390 or HLV32_RS08075 or HLV32_RS09855 | -
MNXR96496_c13 | Cd2+-e0 [extracellular space] + MNXM3 [cytosol_13] + H2O [cytosol_13] → MNXM1 [cytosol_13] + MNXM40333 [cytosol_13] + MNXM9 [cytosol_13] + MNXM733186 [cytosol_13] | several | - | HLV40_RS01050 or HLV40_RS01055 or HLV40_RS01075 or HLV40_RS06015 or HLV40_RS06030 or HLV40_RS10230 or HLV40_RS11065 or HLV40_RS15520 | -
MNXR96495_c13 | MNXM3 [cytosol_13] + H2O [cytosol_13] + MNXM733186 [cytosol_13] → Cd2+-e0 [extracellular space] + MNXM1 [cytosol_13] + MNXM40333 [cytosol_13] + MNXM9 [cytosol_13] | several | - | HLV40_RS11630 | -
MNXR96496_c1 | Cd2+-e0 [extracellular space] + H2O [cytosol_1] + MNXM3 [cytosol_1] → MNXM1 [cytosol_1] + MNXM9 [cytosol_1] + MNXM40333 [cytosol_1] + MNXM733186 [cytosol_1] | several | - | HLX43_10595 or HLX43_14095 | -
MNXR96495_c1 | H2O [cytosol_1] + MNXM3 [cytosol_1] + MNXM733186 [cytosol_1] → Cd2+-e0 [extracellular space] + MNXM1 [cytosol_1] + MNXM9 [cytosol_1] + MNXM40333 [cytosol_1] | several | - | HLX43_01070 or HLX43_01085 or HLX43_01155 or HLX43_13395 or HLX43_15630 | -
MNXR102870_c1 | Phosphate-e0 [extracellular space] + H2O [cytosol_1] + MNXM3 [cytosol_1] → MNXM1 [cytosol_1] + 2 MNXM9 [cytosol_1] + MNXM40333 [cytosol_1] | several | - | HLX43_01095 or HLX43_01110 or HLX43_03135 | -
MNXR100236_c1 | D-Glucose-e0 [extracellular space] + H2O [cytosol_1] + MNXM3 [cytosol_1] → MNXM1 [cytosol_1] + MNXM9 [cytosol_1] + MNXM40333 [cytosol_1] + MNXM1137670 [cytosol_1] | several | - | HLX43_01095 or HLX43_03370 or HLX43_04240 or HLX43_10625 | -
MNXR134801_c1 | Heme-e0 [extracellular space] + H2O [cytosol_1] + MNXM3 [cytosol_1] → MNXM1 [cytosol_1] + MNXM9 [cytosol_1] + MNXM40333 [cytosol_1] + MNXM78362 [cytosol_1] | several | - | HLX43_01480 or HLX43_09565 | -
MNXR135941_c1 | H2O [cytosol_1] + MNXM3 [cytosol_1] + MNXM78362 [cytosol_1] → Heme-e0 [extracellular space] + MNXM1 [cytosol_1] + MNXM9 [cytosol_1] + MNXM40333 [cytosol_1] | several | - | HLX43_02085 | -
Heme transport via ABC system | ATP-c0 [c 8] + H2O-c0 [c 8] + Heme-e0 [extracellular space] → H+-c0 [c 8] + ADP-c0 [c 8] + Heme-c0 [c 8] + Phosphate-c0 [c 8] | several | - | HLX50_11245 | -
heme-transporting ATPase | ATP-c0 [c 8] + Heme-c0 [c 8] + H2O-c0 [c 8] → H+-c0 [c 8] + ADP-c0 [c 8] + Phosphate-c0 [c 8] + Heme-e0 [extracellular space] | several | - | - | -
MNXR134801_c2 | Heme-e0 [extracellular space] + H2O [cytosol_2] + MNXM3 [cytosol_2] → MNXM1 [cytosol_2] + MNXM9 [cytosol_2] + MNXM40333 [cytosol_2] + MNXM78362 [cytosol_2] | several | - | HLX44_RS06580 or HLX44_RS12125 | -
MNXR135941_c2 | H2O [cytosol_2] + MNXM3 [cytosol_2] + MNXM78362 [cytosol_2] → Heme-e0 [extracellular space] + MNXM1 [cytosol_2] + MNXM9 [cytosol_2] + MNXM40333 [cytosol_2] | several | - | HLX44_RS18655 | -
MNXR134801_c3 | Heme-e0 [extracellular space] + H2O [cytosol_3] + MNXM3 [cytosol_3] → MNXM1 [cytosol_3] + MNXM9 [cytosol_3] + MNXM40333 [cytosol_3] + MNXM78362 [cytosol_3] | several | - | HLX45_00705 or HLX45_00725 or HLX45_06195 or HLX45_13215 | -
MNXR135941_c3 | H2O [cytosol_3] + MNXM3 [cytosol_3] + MNXM78362 [cytosol_3] → Heme-e0 [extracellular space] + MNXM1 [cytosol_3] + MNXM9 [cytosol_3] + MNXM40333 [cytosol_3] | several | - | HLX45_09885 or HLX45_11530 or HLX45_11535 | -
MNXR134801_c4 | Heme-e0 [extracellular space] + H2O [cytosol_4] + MNXM3 [cytosol_4] → MNXM1 [cytosol_4] + MNXM9 [cytosol_4] + MNXM40333 [cytosol_4] + MNXM78362 [cytosol_4] | several | - | HLX46_RS10880 or HLX46_RS12205 or HLX46_RS12295 or HLX46_RS12885 | -
MNXR135941_c4 | H2O [cytosol_4] + MNXM3 [cytosol_4] + MNXM78362 [cytosol_4] → Heme-e0 [extracellular space] + MNXM1 [cytosol_4] + MNXM9 [cytosol_4] + MNXM40333 [cytosol_4] | several | - | HLX46_RS01410 or HLX46_RS03040 or HLX46_RS06145 or HLX46_RS08310 | -
MNXR134801_c7 | Heme-e0 [extracellular space] + H2O [cytosol_7] + MNXM3 [cytosol_7] → MNXM1 [cytosol_7] + MNXM9 [cytosol_7] + MNXM40333 [cytosol_7] + MNXM78362 [cytosol_7] | several | - | HLX49_RS05775 or HLX49_RS05935 or HLX49_RS16955 | -
MNXR135941_c7 | H2O [cytosol_7] + MNXM3 [cytosol_7] + MNXM78362 [cytosol_7] → Heme-e0 [extracellular space] + MNXM1 [cytosol_7] + MNXM9 [cytosol_7] + MNXM40333 [cytosol_7] | several | - | HLX49_RS09335 or HLX49_RS11210 | -
MNXR134801_c6 | Heme-e0 [extracellular space] + H2O [cytosol_6] + MNXM3 [cytosol_6] → MNXM1 [cytosol_6] + MNXM9 [cytosol_6] + MNXM40333 [cytosol_6] + MNXM78362 [cytosol_6] | several | - | HLX48_RS09725 or HLX48_RS10055 | -
MNXR135941_c6 | H2O [cytosol_6] + MNXM3 [cytosol_6] + MNXM78362 [cytosol_6] → Heme-e0 [extracellular space] + MNXM1 [cytosol_6] + MNXM9 [cytosol_6] + MNXM40333 [cytosol_6] | several | - | HLX48_RS05685 | -
MNXR134801_c14 | Heme-e0 [extracellular space] + MNXM3 [cytosol_14] + H2O [cytosol_14] → MNXM1 [cytosol_14] + MNXM40333 [cytosol_14] + MNXM9 [cytosol_14] + MNXM78362 [cytosol_14] | several | - | HLV39_RS05265 or HLV39_RS06110 or HLV39_RS09500 or HLV39_RS10345 or HLV39_RS11900 or HLV39_RS11785 or HLV39_RS13455 | -
MNXR135941_c14 | MNXM3 [cytosol_14] + H2O [cytosol_14] + MNXM78362 [cytosol_14] → Heme-e0 [extracellular space] + MNXM1 [cytosol_14] + MNXM40333 [cytosol_14] + MNXM9 [cytosol_14] | several | - | HLV39_RS00770 or HLV39_RS03375 or HLV39_RS08355 or HLV39_RS10470 or HLV39_RS12730 | -
MNXR134801_c10 | Heme-e0 [extracellular space] + H2O [cytosol_10] + MNXM3 [cytosol_10] → MNXM1 [cytosol_10] + MNXM9 [cytosol_10] + MNXM40333 [cytosol_10] + MNXM78362 [cytosol_10] | several | - | HLX51_13735 | -
MNXR135941_c10 | H2O [cytosol_10] + MNXM3 [cytosol_10] + MNXM78362 [cytosol_10] → Heme-e0 [extracellular space] + MNXM1 [cytosol_10] + MNXM9 [cytosol_10] + MNXM40333 [cytosol_10] | several | - | HLX51_03750 or HLX51_09455 | -
MNXR134801_c5 | Heme-e0 [extracellular space] + H2O [cytosol_5] + MNXM3 [cytosol_5] → MNXM1 [cytosol_5] + MNXM9 [cytosol_5] + MNXM40333 [cytosol_5] + MNXM78362 [cytosol_5] | several | - | HLX47_RS01965 or HLX47_RS12810 | -
MNXR135941_c5 | H2O [cytosol_5] + MNXM3 [cytosol_5] + MNXM78362 [cytosol_5] → Heme-e0 [extracellular space] + MNXM1 [cytosol_5] + MNXM9 [cytosol_5] + MNXM40333 [cytosol_5] | several | - | HLX47_RS09860 or HLX47_RS09865 | -
MNXR134801_c12 | Heme-e0 [extracellular space] + H2O [cytosol_12] + MNXM3 [cytosol_12] → MNXM1 [cytosol_12] + MNXM9 [cytosol_12] + MNXM40333 [cytosol_12] + MNXM78362 [cytosol_12] | several | - | HLV32_RS00090 or HLV32_RS07390 or HLV32_RS09855 | -
MNXR135941_c12 | H2O [cytosol_12] + MNXM3 [cytosol_12] + MNXM78362 [cytosol_12] → Heme-e0 [extracellular space] + MNXM1 [cytosol_12] + MNXM9 [cytosol_12] + MNXM40333 [cytosol_12] | several | - | HLV32_RS06770 | -
MNXR134801_c13 | Heme-e0 [extracellular space] + MNXM3 [cytosol_13] + H2O [cytosol_13] → MNXM1 [cytosol_13] + MNXM40333 [cytosol_13] + MNXM9 [cytosol_13] + MNXM78362 [cytosol_13] | several | - | HLV40_RS11065 | -
MNXR135941_c13 | MNXM3 [cytosol_13] + H2O [cytosol_13] + MNXM78362 [cytosol_13] → Heme-e0 [extracellular space] + MNXM1 [cytosol_13] + MNXM40333 [cytosol_13] + MNXM9 [cytosol_13] | several | - | HLV40_RS12805 | -
MNXR95952_c1 | L-Arginine-e0 [extracellular space] + H2O [cytosol_1] + MNXM3 [cytosol_1] → MNXM1 [cytosol_1] + MNXM9 [cytosol_1] + MNXM40333 [cytosol_1] + MNXM739527 [cytosol_1] | several | - | HLX43_09320 | -
MNXR96691_c1 | Choline-e0 [extracellular space] + H2O [cytosol_1] + MNXM3 [cytosol_1] → MNXM1 [cytosol_1] + MNXM9 [cytosol_1] + MNXM40333 [cytosol_1] + MNXM90 [cytosol_1] | several | - | HLX43_01095 or HLX43_01110 or HLX43_03135 | -
MNXR146302_c1 | MNXM1108051 [extracellular space] + H2O [cytosol_1] + MNXM3 [cytosol_1] → MNXM1 [cytosol_1] + MNXM9 [cytosol_1] + MNXM40333 [cytosol_1] + MNXM1108051 [cytosol_1] | several | - | HLX43_09320 | -
MNXR104035_c1 | H2O [cytosol_1] + MNXM3 [cytosol_1] + MNXM1108051 [cytosol_1] → MNXM1108051 [extracellular space] + MNXM1 [cytosol_1] + MNXM9 [cytosol_1] + MNXM40333 [cytosol_1] | several | - | HLX43_11830 | -
MNXR146302_c13 | MNXM1108051 [extracellular space] + MNXM3 [cytosol_13] + H2O [cytosol_13] → MNXM1 [cytosol_13] + MNXM40333 [cytosol_13] + MNXM9 [cytosol_13] + MNXM1108051 [cytosol_13] | several | - | HLV40_RS11065 | -
MNXR104035_c13 | MNXM3 [cytosol_13] + H2O [cytosol_13] + MNXM1108051 [cytosol_13] → MNXM1108051 [extracellular space] + MNXM1 [cytosol_13] + MNXM40333 [cytosol_13] + MNXM9 [cytosol_13] | several | - | HLV40_RS00985 or HLV40_RS01555 | -
MNXR104732_c1 | MNXM282 [extracellular space] + H2O [cytosol_1] + MNXM3 [cytosol_1] → MNXM1 [cytosol_1] + MNXM9 [cytosol_1] + MNXM40333 [cytosol_1] + MNXM282 [cytosol_1] | several | - | HLX43_00555 or HLX43_06815 | -
MNXR126447_c1 | L-Arabinose-e0 [extracellular space] + H2O [cytosol_1] + MNXM3 [cytosol_1] → MNXM1 [cytosol_1] + MNXM9 [cytosol_1] + MNXM40333 [cytosol_1] + MNXM461 [cytosol_1] | several | - | HLX43_01070 or HLX43_01085 or HLX43_12315 or HLX43_13395 or HLX43_15630 | -
MNXR104494_c1 | Spermidine-e0 [extracellular space] + H2O [cytosol_1] + MNXM3 [cytosol_1] → MNXM1 [cytosol_1] + MNXM9 [cytosol_1] + MNXM40333 [cytosol_1] + MNXM124 [cytosol_1] | several | - | HLX43_00555 or HLX43_06815 | -
MNXR104827_c1 | Thiamin-e0 [extracellular space] + H2O [cytosol_1] + MNXM3 [cytosol_1] → MNXM1 [cytosol_1] + MNXM9 [cytosol_1] + MNXM40333 [cytosol_1] + MNXM730135 [cytosol_1] | several | - | HLX43_05195 | -
MNXR100314_c1 | BET-e0 [extracellular space] + H2O [cytosol_1] + MNXM3 [cytosol_1] → MNXM1 [cytosol_1] + MNXM9 [cytosol_1] + MNXM40333 [cytosol_1] + MNXM289 [cytosol_1] | several | - | HLX43_01565 | -
MNXR144545_c1 | MNXM724515 [extracellular space] + H2O [cytosol_1] + MNXM3 [cytosol_1] → MNXM1 [cytosol_1] + MNXM9 [cytosol_1] + MNXM40333 [cytosol_1] + MNXM724515 [cytosol_1] | several | - | HLX43_08045 or HLX43_11880 | -
MNXR99525_c1 | fe3-e0 [extracellular space] + H2O [cytosol_1] + MNXM3 [cytosol_1] → MNXM1 [cytosol_1] + MNXM9 [cytosol_1] + MNXM40333 [cytosol_1] + MNXM726712 [cytosol_1] | several | - | HLX43_08085 | -
MNXR101489_c1 | L-Methionine-e0 [extracellular space] + H2O [cytosol_1] + MNXM3 [cytosol_1] → MNXM1 [cytosol_1] + MNXM9 [cytosol_1] + MNXM40333 [cytosol_1] + MNXM738804 [cytosol_1] | several | - | HLX43_03580 or HLX43_05125 or HLX43_07665 or HLX43_07920 or HLX43_09250 or HLX43_10595 or HLX43_15105 | -
MNXR134811_c1 | MNXM304 [extracellular space] + H2O [cytosol_1] + MNXM3 [cytosol_1] → MNXM1 [cytosol_1] + MNXM9 [cytosol_1] + MNXM40333 [cytosol_1] + MNXM304 [cytosol_1] | several | - | HLX43_03580 or HLX43_05125 or HLX43_07665 or HLX43_07920 or HLX43_09250 or HLX43_10595 or HLX43_15105 | -
MNXR188349_c1 | Amylotriose-e0 [extracellular space] + H2O [cytosol_1] + MNXM3 [cytosol_1] → MNXM1 [cytosol_1] + MNXM9 [cytosol_1] + MNXM40333 [cytosol_1] + MNXM1104527 [cytosol_1] | several | - | HLX43_05430 | -
MNXR101689_c1 | Molybdate-e0 [extracellular space] + H2O [cytosol_1] + MNXM3 [cytosol_1] → MNXM1 [cytosol_1] + MNXM9 [cytosol_1] + MNXM40333 [cytosol_1] + MNXM726092 [cytosol_1] | several | - | HLX43_01070 or HLX43_01085 or HLX43_12315 or HLX43_13210 or HLX43_13395 or HLX43_14875 or HLX43_15630 | -
MNXR101690_c1 | MNXM726092 [cytosol_1] → Molybdate-e0 [extracellular space] | several | - | - | -
molybdate transport via diffusion (extracellular to periplasm) | Molybdate-e0 [extracellular space] → Molybdate-c0 [c 8] | several | - | - | -
molybdate transport via diffusion (extracellular to periplasm) | Molybdate-c0 [c 8] → Molybdate-e0 [extracellular space] | several | - | - | -
MNXR101689_c2 | Molybdate-e0 [extracellular space] + H2O [cytosol_2] + MNXM3 [cytosol_2] → MNXM1 [cytosol_2] + MNXM9 [cytosol_2] + MNXM40333 [cytosol_2] + MNXM726092 [cytosol_2] | several | - | HLX44_RS09885 | -
MNXR101690_c2 | MNXM726092 [cytosol_2] → Molybdate-e0 [extracellular space] | several | - | - | -
MNXR101690_c2_r | Molybdate-e0 [extracellular space] → MNXM726092 [cytosol_2] | several | - | - | -
MNXR101689_c3 | Molybdate-e0 [extracellular space] + H2O [cytosol_3] + MNXM3 [cytosol_3] → MNXM1 [cytosol_3] + MNXM9 [cytosol_3] + MNXM40333 [cytosol_3] + MNXM726092 [cytosol_3] | several | - | HLX45_12145 | -
MNXR101690_c3 | MNXM726092 [cytosol_3] → Molybdate-e0 [extracellular space] | several | - | - | -
MNXR101690_c3_r | Molybdate-e0 [extracellular space] → MNXM726092 [cytosol_3] | several | - | - | -
MNXR101690_c9_r | Molybdate-e0 [extracellular space] → MNXM726092 [cytosol_9] | several | - | - | -
MNXR101690_c9 | MNXM726092 [cytosol_9] → Molybdate-e0 [extracellular space] | several | - | - | -
MNXR101689_c4 | Molybdate-e0 [extracellular space] + H2O [cytosol_4] + MNXM3 [cytosol_4] → MNXM1 [cytosol_4] + MNXM9 [cytosol_4] + MNXM40333 [cytosol_4] + MNXM726092 [cytosol_4] | several | - | HLX46_RS10590 | -
MNXR101690_c4 | MNXM726092 [cytosol_4] → Molybdate-e0 [extracellular space] | several | - | - | -
MNXR101690_c4_r | Molybdate-e0 [extracellular space] → MNXM726092 [cytosol_4] | several | - | - | -
MNXR101689_c11 | Molybdate-e0 [extracellular space] + H2O [cytosol_11] + MNXM3 [cytosol_11] → MNXM1 [cytosol_11] + MNXM40333 [cytosol_11] + MNXM9 [cytosol_11] + MNXM726092 [cytosol_11] | several | - | - | -
MNXR101690_c11 | MNXM726092 [cytosol_11] → Molybdate-e0 [extracellular space] | several | - | HRD57_02870 | -
MNXR101690_c11_r | Molybdate-e0 [extracellular space] → MNXM726092 [cytosol_11] | several | - | - | -
MNXR101689_c7 | Molybdate-e0 [extracellular space] + H2O [cytosol_7] + MNXM3 [cytosol_7] → MNXM1 [cytosol_7] + MNXM9 [cytosol_7] + MNXM40333 [cytosol_7] + MNXM726092 [cytosol_7] | several | - | HLX49_RS11660 | -
MNXR101690_c7 | MNXM726092 [cytosol_7] → Molybdate-e0 [extracellular space] | several | - | - | -
MNXR101690_c7_r | Molybdate-e0 [extracellular space] → MNXM726092 [cytosol_7] | several | - | - | -
MNXR101689_c6 | Molybdate-e0 [extracellular space] + H2O [cytosol_6] + MNXM3 [cytosol_6] → MNXM1 [cytosol_6] + MNXM9 [cytosol_6] + MNXM40333 [cytosol_6] + MNXM726092 [cytosol_6] | several | - | HLX48_RS14025 | -
MNXR101690_c6 | MNXM726092 [cytosol_6] → Molybdate-e0 [extracellular space] | several | - | - | -
MNXR101690_c6_r | Molybdate-e0 [extracellular space] → MNXM726092 [cytosol_6] | several | - | - | -
MNXR101689_c14 | Molybdate-e0 [extracellular space] + MNXM3 [cytosol_14] + H2O [cytosol_14] → MNXM1 [cytosol_14] + MNXM40333 [cytosol_14] + MNXM9 [cytosol_14] + MNXM726092 [cytosol_14] | several | - | HLV39_RS06285 | -
MNXR101690_c14 | MNXM726092 [cytosol_14] → Molybdate-e0 [extracellular space] | several | - | - | -
MNXR101690_c14_r | Molybdate-e0 [extracellular space] → MNXM726092 [cytosol_14] | several | - | - | -
MNXR101689_c10 | Molybdate-e0 [extracellular space] + H2O [cytosol_10] + MNXM3 [cytosol_10] → MNXM1 [cytosol_10] + MNXM9 [cytosol_10] + MNXM40333 [cytosol_10] + MNXM726092 [cytosol_10] | several | - | HLX51_00365 | -
MNXR101690_c10 | MNXM726092 [cytosol_10] → Molybdate-e0 [extracellular space] | several | - | - | -
MNXR101690_c10_r | Molybdate-e0 [extracellular space] → MNXM726092 [cytosol_10] | several | - | - | -
MNXR101689_c5 | Molybdate-e0 [extracellular space] + H2O [cytosol_5] + MNXM3 [cytosol_5] → MNXM1 [cytosol_5] + MNXM9 [cytosol_5] + MNXM40333 [cytosol_5] + MNXM726092 [cytosol_5] | several | - | HLX47_RS04650 or HLX47_RS09220 | -
MNXR101690_c5 | MNXM726092 [cytosol_5] → Molybdate-e0 [extracellular space] | several | - | - | -
MNXR101690_c5_r | Molybdate-e0 [extracellular space] → MNXM726092 [cytosol_5] | several | - | - | -
MNXR101689_c12 | Molybdate-e0 [extracellular space] + H2O [cytosol_12] + MNXM3 [cytosol_12] → MNXM1 [cytosol_12] + MNXM9 [cytosol_12] + MNXM40333 [cytosol_12] + MNXM726092 [cytosol_12] | several | - | HLV32_RS09580 | -
MNXR101690_c12 | MNXM726092 [cytosol_12] → Molybdate-e0 [extracellular space] | several | - | - | -
MNXR101690_c12_r | Molybdate-e0 [extracellular space] → MNXM726092 [cytosol_12] | several | - | - | -
MNXR101689_c13 | Molybdate-e0 [extracellular space] + MNXM3 [cytosol_13] + H2O [cytosol_13] → MNXM1 [cytosol_13] + MNXM40333 [cytosol_13] + MNXM9 [cytosol_13] + MNXM726092 [cytosol_13] | several | - | HLV40_RS03120 or HLV40_RS03355 or HLV40_RS08845 or HLV40_RS12210 or HLV40_RS15865 | -
MNXR101690_c13 | MNXM726092 [cytosol_13] → Molybdate-e0 [extracellular space] | several | - | - | -
MNXR101690_c13_r | Molybdate-e0 [extracellular space] → MNXM726092 [cytosol_13] | several | - | - | -
MNXR101690_c1_r | Molybdate-e0 [extracellular space] → MNXM726092 [cytosol_1] | several | - | - | -
MNXR146188_c1 | H2O [cytosol_1] + MNXM3 [cytosol_1] + MNXM733828 [cytosol_1] → Puromycin-e0 [extracellular space] + MNXM1 [cytosol_1] + MNXM9 [cytosol_1] + MNXM40333 [cytosol_1] | several | - | HLX43_04055 | -
MNXR100623_c1 | H2O [cytosol_1] + MNXM3 [cytosol_1] + MNXM1562 [cytosol_1] → Hg2+-e0 [extracellular space] + MNXM1 [cytosol_1] + MNXM9 [cytosol_1] + MNXM40333 [cytosol_1] | several | - | HLX43_10910 or HLX43_14760 | -
MNXR188353_c1 | Maltotetraose-e0 [extracellular space] + H2O [cytosol_1] + MNXM3 [cytosol_1] → MNXM1 [cytosol_1] + MNXM9 [cytosol_1] + MNXM40333 [cytosol_1] + MNXM1104617 [cytosol_1] | several | - | - | -
MNXR101955_c1 | H2O [cytosol_1] + MNXM3 [cytosol_1] + MNXM731950 [cytosol_1] → Ni2+-e0 [extracellular space] + MNXM1 [cytosol_1] + MNXM9 [cytosol_1] + MNXM40333 [cytosol_1] | several | - | HLX43_00485 | -
MNXR105277_c1 | H2O [cytosol_1] + MNXM3 [cytosol_1] + MNXM729215 [cytosol_1] → Zn2+-e0 [extracellular space] + MNXM1 [cytosol_1] + MNXM9 [cytosol_1] + MNXM40333 [cytosol_1] | several | - | HLX43_02785 | -
ATP phosphohydrolase (polar-amino-acid-importing) | ATP-c0 [c 8] + H2O-c0 [c 8] + L-Arginine-e0 [extracellular space] → H+-c0 [c 8] + ADP-c0 [c 8] + L-Arginine-c0 [c 8] + Phosphate-c0 [c 8] | several | - | HLX50_02890 or HLX50_06470 or HLX50_22805 | -
MNXR95952_c2 | L-Arginine-e0 [extracellular space] + H2O [cytosol_2] + MNXM3 [cytosol_2] → MNXM1 [cytosol_2] + MNXM9 [cytosol_2] + MNXM40333 [cytosol_2] + MNXM739527 [cytosol_2] | several | - | HLX44_RS04800 or HLX44_RS18805 | -
MNXR95952_c3 | L-Arginine-e0 [extracellular space] + H2O [cytosol_3] + MNXM3 [cytosol_3] → MNXM1 [cytosol_3] + MNXM9 [cytosol_3] + MNXM40333 [cytosol_3] + MNXM739527 [cytosol_3] | several | - | HLX45_06315 | -
MNXR95952_c4 | L-Arginine-e0 [extracellular space] + H2O [cytosol_4] + MNXM3 [cytosol_4] → MNXM1 [cytosol_4] + MNXM9 [cytosol_4] + MNXM40333 [cytosol_4] + MNXM739527 [cytosol_4] | several | - | HLX46_RS06780 or HLX46_RS07260 or HLX46_RS09425 or HLX46_RS14040 or HLX46_RS09025 or HLX46_RS12885 | -
MNXR95952_c11 | L-Arginine-e0 [extracellular space] + H2O [cytosol_11] + MNXM3 [cytosol_11] → MNXM1 [cytosol_11] + MNXM40333 [cytosol_11] + MNXM9 [cytosol_11] + MNXM739527 [cytosol_11] | several | - | HRD57_02695 or HRD57_04755 or HRD57_08080 or HRD57_09425 | -
MNXR95952_c7 | L-Arginine-e0 [extracellular space] + H2O [cytosol_7] + MNXM3 [cytosol_7] → MNXM1 [cytosol_7] + MNXM9 [cytosol_7] + MNXM40333 [cytosol_7] + MNXM739527 [cytosol_7] | several | - | HLX49_RS00925 or HLX49_RS14435 | -
MNXR95952_c6 | L-Arginine-e0 [extracellular space] + H2O [cytosol_6] + MNXM3 [cytosol_6] → MNXM1 [cytosol_6] + MNXM9 [cytosol_6] + MNXM40333 [cytosol_6] + MNXM739527 [cytosol_6] | several | - | HLX48_RS02975 or HLX48_RS07685 | -
MNXR95952_c14 | L-Arginine-e0 [extracellular space] + MNXM3 [cytosol_14] + H2O [cytosol_14] → MNXM1 [cytosol_14] + MNXM40333 [cytosol_14] + MNXM9 [cytosol_14] + MNXM739527 [cytosol_14] | several | - | HLV39_RS06285 or HLV39_RS10495 or HLV39_RS12495 or HLV39_RS13570 | -
MNXR95952_c10 | L-Arginine-e0 [extracellular space] + H2O [cytosol_10] + MNXM3 [cytosol_10] → MNXM1 [cytosol_10] + MNXM9 [cytosol_10] + MNXM40333 [cytosol_10] + MNXM739527 [cytosol_10] | several | - | HLX51_09185 or HLX51_13925 | -
MNXR95952_c5 | L-Arginine-e0 [extracellular space] + H2O [cytosol_5] + MNXM3 [cytosol_5] → MNXM1 [cytosol_5] + MNXM9 [cytosol_5] + MNXM40333 [cytosol_5] + MNXM739527 [cytosol_5] | several | - | HLX47_RS05970 or HLX47_RS06115 or HLX47_RS11450 | -
MNXR95952_c12 | L-Arginine-e0 [extracellular space] + H2O [cytosol_12] + MNXM3 [cytosol_12] → MNXM1 [cytosol_12] + MNXM9 [cytosol_12] + MNXM40333 [cytosol_12] + MNXM739527 [cytosol_12] | several | - | - | -
MNXR95952_c13 | L-Arginine-e0 [extracellular space] + MNXM3 [cytosol_13] + H2O [cytosol_13] → MNXM1 [cytosol_13] + MNXM40333 [cytosol_13] + MNXM9 [cytosol_13] + MNXM739527 [cytosol_13] | several | - | HLV40_RS05140 | -
L-arabinose transport via ABC system | ATP-c0 [c 8] + H2O-c0 [c 8] + L-Arabinose-e0 [extracellular space] → H+-c0 [c 8] + ADP-c0 [c 8] + L-Arabinose-c0 [c 8] + Phosphate-c0 [c 8] | several | - | HLX50_03260 or HLX50_14990 or HLX50_20295 or HLX50_22670 | -
MNXR126447_c2 | L-Arabinose-e0 [extracellular space] + H2O [cytosol_2] + MNXM3 [cytosol_2] → MNXM1 [cytosol_2] + MNXM9 [cytosol_2] + MNXM40333 [cytosol_2] + MNXM461 [cytosol_2] | several | - | HLX44_RS14460 | -
MNXR126447_c3 | L-Arabinose-e0 [extracellular space] + H2O [cytosol_3] + MNXM3 [cytosol_3] → MNXM1 [cytosol_3] + MNXM9 [cytosol_3] + MNXM40333 [cytosol_3] + MNXM461 [cytosol_3] | several | - | HLX45_05920 | -
MNXR126447_c4 | L-Arabinose-e0 [extracellular space] + H2O [cytosol_4] + MNXM3 [cytosol_4] → MNXM1 [cytosol_4] + MNXM9 [cytosol_4] + MNXM40333 [cytosol_4] + MNXM461 [cytosol_4] | several | - | HLX46_RS08990 or HLX46_RS10075 or HLX46_RS10460 or HLX46_RS12845 | -
MNXR126447_c11 | L-Arabinose-e0 [extracellular space] + H2O [cytosol_11] + MNXM3 [cytosol_11] → MNXM1 [cytosol_11] + MNXM40333 [cytosol_11] + MNXM9 [cytosol_11] + MNXM461 [cytosol_11] | several | - | HRD57_01865 | -
MNXR126447_c7 | L-Arabinose-e0 [extracellular space] + H2O [cytosol_7] + MNXM3 [cytosol_7] → MNXM1 [cytosol_7] + MNXM9 [cytosol_7] + MNXM40333 [cytosol_7] + MNXM461 [cytosol_7] | several | - | HLX49_RS01930 or HLX49_RS11220 | -
MNXR126447_c6 | L-Arabinose-e0 [extracellular space] + H2O [cytosol_6] + MNXM3 [cytosol_6] → MNXM1 [cytosol_6] + MNXM9 [cytosol_6] + MNXM40333 [cytosol_6] + MNXM461 [cytosol_6] | several | - | HLX48_RS00205 or HLX48_RS01870 or HLX48_RS05010 | -
MNXR126447_c14 | L-Arabinose-e0 [extracellular space] + MNXM3 [cytosol_14] + H2O [cytosol_14] → MNXM1 [cytosol_14] + MNXM40333 [cytosol_14] + MNXM9 [cytosol_14] + MNXM461 [cytosol_14] | several | - | HLV39_RS03375 or HLV39_RS08355 or HLV39_RS10470 | -
MNXR126447_c10 | L-Arabinose-e0 [extracellular space] + H2O [cytosol_10] + MNXM3 [cytosol_10] → MNXM1 [cytosol_10] + MNXM9 [cytosol_10] + MNXM40333 [cytosol_10] + MNXM461 [cytosol_10] | several | - | HLX51_04415 or HLX51_10635 | -
MNXR126447_c5 | L-Arabinose-e0 [extracellular space] + H2O [cytosol_5] + MNXM3 [cytosol_5] → MNXM1 [cytosol_5] + MNXM9 [cytosol_5] + MNXM40333 [cytosol_5] + MNXM461 [cytosol_5] | several | - | HLX47_RS04670 or HLX47_RS06120 | -
MNXR126447_c12 | L-Arabinose-e0 [extracellular space] + H2O [cytosol_12] + MNXM3 [cytosol_12] → MNXM1 [cytosol_12] + MNXM9 [cytosol_12] + MNXM40333 [cytosol_12] + MNXM461 [cytosol_12] | several | - | HLV32_RS06740 | -
MNXR126447_c13 | L-Arabinose-e0 [extracellular space] + MNXM3 [cytosol_13] + H2O [cytosol_13] → MNXM1 [cytosol_13] + MNXM40333 [cytosol_13] + MNXM9 [cytosol_13] + MNXM461 [cytosol_13] | several | - | HLV40_RS11750 | -
MNXR188359_c1 | Maltose-e0 [extracellular space] + MNXM73 [cytosol_1] → MNXM23 [cytosol_1] + MNXM1104316 [cytosol_1] | several | - | HLX43_09585 | -
MNXR188928_c1 | TRHL-e0 [extracellular space] + H2O [cytosol_1] + MNXM3 [cytosol_1] → MNXM1 [cytosol_1] + MNXM9 [cytosol_1] + MNXM40333 [cytosol_1] + MNXM1106022 [cytosol_1] | several | - | HLX43_12845 | -
nonpolar-amino-acid-transporting ATPase | ATP-c0 [c 8] + H2O-c0 [c 8] + L-Methionine-e0 [extracellular space] → H+-c0 [c 8] + ADP-c0 [c 8] + L-Methionine-c0 [c 8] + Phosphate-c0 [c 8] | several | - | HLX50_20085 or HLX50_22525 | -
MNXR101489_c2 | L-Methionine-e0 [extracellular space] + H2O [cytosol_2] + MNXM3 [cytosol_2] → MNXM1 [cytosol_2] + MNXM9 [cytosol_2] + MNXM40333 [cytosol_2] + MNXM738804 [cytosol_2] | several | - | HLX44_RS17480 or HLX44_RS19335 | -
MNXR101489_c3 | L-Methionine-e0 [extracellular space] + H2O [cytosol_3] + MNXM3 [cytosol_3] → MNXM1 [cytosol_3] + MNXM9 [cytosol_3] + MNXM40333 [cytosol_3] + MNXM738804 [cytosol_3] | several | - | HLX45_05390 or HLX45_06040 or HLX45_07695 or HLX45_08895 or HLX45_09665 or HLX45_10280 or HLX45_12970 or HLX45_14965 or HLX45_15585 | -
MNXR101489_c4 | L-Methionine-e0 [extracellular space] + H2O [cytosol_4] + MNXM3 [cytosol_4] → MNXM1 [cytosol_4] + MNXM9 [cytosol_4] + MNXM40333 [cytosol_4] + MNXM738804 [cytosol_4] | several | - | HLX46_RS02950 | -
MNXR101489_c11 | L-Methionine-e0 [extracellular space] + H2O [cytosol_11] + MNXM3 [cytosol_11] → MNXM1 [cytosol_11] + MNXM40333 [cytosol_11] + MNXM9 [cytosol_11] + MNXM738804 [cytosol_11] | several | - | HRD57_01865 | -
MNXR101489_c7 | L-Methionine-e0 [extracellular space] + H2O [cytosol_7] + MNXM3 [cytosol_7] → MNXM1 [cytosol_7] + MNXM9 [cytosol_7] + MNXM40333 [cytosol_7] + MNXM738804 [cytosol_7] | several | - | HLX49_RS00815 or HLX49_RS06820 or HLX49_RS07370 or HLX49_RS07620 or HLX49_RS08420 or HLX49_RS10385 or HLX49_RS10390 | -
MNXR101489_c6 | L-Methionine-e0 [extracellular space] + H2O [cytosol_6] + MNXM3 [cytosol_6] → MNXM1 [cytosol_6] + MNXM9 [cytosol_6] + MNXM40333 [cytosol_6] + MNXM738804 [cytosol_6] | several | - | HLX48_RS11570 | -
MNXR101489_c14 | L-Methionine-e0 [extracellular space] + MNXM3 [cytosol_14] + H2O [cytosol_14] → MNXM1 [cytosol_14] + MNXM40333 [cytosol_14] + MNXM9 [cytosol_14] + MNXM738804 [cytosol_14] | several | - | HLV39_RS08140 | -
MNXR101489_c10 | L-Methionine-e0 [extracellular space] + H2O [cytosol_10] + MNXM3 [cytosol_10] → MNXM1 [cytosol_10] + MNXM9 [cytosol_10] + MNXM40333 [cytosol_10] + MNXM738804 [cytosol_10] | several | - | HLX51_14395 | -
MNXR101489_c5 | L-Methionine-e0 [extracellular space] + H2O [cytosol_5] + MNXM3 [cytosol_5] → MNXM1 [cytosol_5] + MNXM9 [cytosol_5] + MNXM40333 [cytosol_5] + MNXM738804 [cytosol_5] | several | - | HLX47_RS07335 or HLX47_RS06920 | -
MNXR101489_c12 | L-Methionine-e0 [extracellular space] + H2O [cytosol_12] + MNXM3 [cytosol_12] → MNXM1 [cytosol_12] + MNXM9 [cytosol_12] + MNXM40333 [cytosol_12] + MNXM738804 [cytosol_12] | several | - | HLV32_RS06740 or HLV32_RS02995 | -
MNXR101489_c13 | L-Methionine-e0 [extracellular space] + MNXM3 [cytosol_13] + H2O [cytosol_13] → MNXM1 [cytosol_13] + MNXM40333 [cytosol_13] + MNXM9 [cytosol_13] + MNXM738804 [cytosol_13] | several | - | HLV40_RS03290 | -
MNXR188369_c1 | D-Mannose-e0 [extracellular space] + H2O [cytosol_1] + MNXM3 [cytosol_1] → MNXM1 [cytosol_1] + MNXM9 [cytosol_1] + MNXM40333 [cytosol_1] + MNXM1105842 [cytosol_1] | several | - | HLX43_08610 | -
MNXR137724_c1 | GABA-e0 [extracellular space] + H2O [cytosol_1] + MNXM3 [cytosol_1] → MNXM1 [cytosol_1] + MNXM9 [cytosol_1] + MNXM40333 [cytosol_1] + MNXM192 [cytosol_1] | several | - | HLX43_06810 | -
MNXR100343_c1_r | Glycerol-e0 [extracellular space] → MNXM89612 [cytosol_1] | several | - | HLX43_02785 or HLX43_03400 or HLX43_08175 or HLX43_09065 | -
MNXR100343_c1 | MNXM89612 [cytosol_1] → Glycerol-e0 [extracellular space] | several | - | HLX43_05160 or HLX43_10310 or HLX43_11145 | -
export_MNXM1108018_1 | MNXM1108018 [cytosol_1] → H2-e0 [extracellular space] | several | - | - | -
MNXR137660_c13 | methymenaquinol 7-e0 [extracellular space] + MNXM737340 [cytosol_13] → methylmenaquinone 7-e0 [extracellular space] + MNXM25 [cytosol_13] | several | - | HLV40_RS00010 | -
MNXR102870_c13 | Phosphate-e0 [extracellular space] + MNXM3 [cytosol_13] + H2O [cytosol_13] → MNXM1 [cytosol_13] + MNXM40333 [cytosol_13] + 2 MNXM9 [cytosol_13] | several | - | HLV40_RS03540 or HLV40_RS06015 or HLV40_RS09775 or HLV40_RS14625 | -
MNXR100236_c13 | D-Glucose-e0 [extracellular space] + MNXM3 [cytosol_13] + H2O [cytosol_13] → MNXM1 [cytosol_13] + MNXM40333 [cytosol_13] + MNXM9 [cytosol_13] + MNXM1137670 [cytosol_13] | several | - | HLV40_RS02890 or HLV40_RS04510 or HLV40_RS06030 or HLV40_RS10230 | -
MNXR105155_c13 | Urea-e0 [extracellular space] + MNXM3 [cytosol_13] + H2O [cytosol_13] → MNXM1 [cytosol_13] + MNXM40333 [cytosol_13] + MNXM9 [cytosol_13] + MNXM117 [cytosol_13] | several | - | HLV40_RS02890 or HLV40_RS04510 or HLV40_RS06030 or HLV40_RS10230 | -
MNXR146728_c13_r | MNXM117 [cytosol_13] → Urea-e0 [extracellular space] | several | - | - | -
TRANS-RXN4LZ-7041.ce | Urea-e0 [extracellular space] → Urea-c0 [c 8] | several | - | - | -
TRANS-RXN4LZ-7041.ce | Urea-c0 [c 8] → Urea-e0 [extracellular space] | several | - | - | -
MNXR146728_c2 | Urea-e0 [extracellular space] → MNXM117 [cytosol_2] | several | - | - | -
MNXR146728_c2_r | MNXM117 [cytosol_2] → Urea-e0 [extracellular space] | several | - | - | -
MNXR146728_c3 | Urea-e0 [extracellular space] → MNXM117 [cytosol_3] | several | - | - | -
MNXR146728_c3_r | MNXM117 [cytosol_3] → Urea-e0 [extracellular space] | several | - | - | -
MNXR146728_c9 | Urea-e0 [extracellular space] → MNXM117 [cytosol_9] | several | - | - | -
MNXR146728_c9_r | MNXM117 [cytosol_9] → Urea-e0 [extracellular space] | several | - | - | -
MNXR146728_c4 | Urea-e0 [extracellular space] → MNXM117 [cytosol_4] | several | - | - | -
MNXR146728_c4_r | MNXM117 [cytosol_4] → Urea-e0 [extracellular space] | several | - | - | -
MNXR146728_c11 | Urea-e0 [extracellular space] → MNXM117 [cytosol_11] | several | - | HRD57_08525 | -
MNXR146728_c11_r | MNXM117 [cytosol_11] → Urea-e0 [extracellular space] | several | - | - | -
MNXR146728_c7 | Urea-e0 [extracellular space] → MNXM117 [cytosol_7] | several | - | - | -
MNXR146728_c7_r | MNXM117 [cytosol_7] → Urea-e0 [extracellular space] | several | - | - | -
MNXR146728_c6 | Urea-e0 [extracellular space] → MNXM117 [cytosol_6] | several | - | - | -
MNXR146728_c6_r | MNXM117 [cytosol_6] → Urea-e0 [extracellular space] | several | - | - | -
MNXR146728_c14 | Urea-e0 [extracellular space] → MNXM117 [cytosol_14] | several | - | - | -
MNXR146728_c14_r | MNXM117 [cytosol_14] → Urea-e0 [extracellular space] | several | - | - | -
MNXR146728_c10 | Urea-e0 [extracellular space] → MNXM117 [cytosol_10] | several | - | - | -
MNXR146728_c10_r | MNXM117 [cytosol_10] → Urea-e0 [extracellular space] | several | - | - | -
MNXR146728_c5 | Urea-e0 [extracellular space] → MNXM117 [cytosol_5] | several | - | - | -
MNXR146728_c5_r | MNXM117 [cytosol_5] → Urea-e0 [extracellular space] | several | - | - | -
MNXR146728_c12 | Urea-e0 [extracellular space] → MNXM117 [cytosol_12] | several | - | - | -
MNXR146728_c12_r | MNXM117 [cytosol_12] → Urea-e0 [extracellular space] | several | - | - | -
MNXR146728_c13 | Urea-e0 [extracellular space] → MNXM117 [cytosol_13] | several | - | - | -
MNXR146728_c1 | Urea-e0 [extracellular space] → MNXM117 [cytosol_1] | several | - | - | -
MNXR146728_c1_r | MNXM117 [cytosol_1] → Urea-e0 [extracellular space] | several | - | - | -
MNXR96691_c13 | Choline-e0 [extracellular space] + MNXM3 [cytosol_13] + H2O [cytosol_13] → MNXM1 [cytosol_13] + MNXM40333 [cytosol_13] + MNXM9 [cytosol_13] + MNXM90 [cytosol_13] | several | - | HLV40_RS03910 or HLV40_RS06690 or HLV40_RS07445 or HLV40_RS09455 | -
MNXR104494_c13 | Spermidine-e0 [extracellular space] + MNXM3 [cytosol_13] + H2O [cytosol_13] → MNXM1 [cytosol_13] + MNXM40333 [cytosol_13] + MNXM9 [cytosol_13] + MNXM124 [cytosol_13] | several | - | HLV40_RS08885 or HLV40_RS11590 or HLV40_RS15775 | -
MNXR104964_c13 | H2S2O3-e0 [extracellular space] + MNXM3 [cytosol_13] + H2O [cytosol_13] → MNXM1 [cytosol_13] + MNXM40333 [cytosol_13] + MNXM9 [cytosol_13] + MNXM1094289 [cytosol_13] | several | - | HLV40_RS11750 or HLV40_RS15775 | -
MNXR104827_c13 | Thiamin-e0 [extracellular space] + MNXM3 [cytosol_13] + H2O [cytosol_13] → MNXM1 [cytosol_13] + MNXM40333 [cytosol_13] + MNXM9 [cytosol_13] + MNXM730135 [cytosol_13] | several | - | HLV40_RS03120 or HLV40_RS03355 or HLV40_RS12210 or HLV40_RS16160 | -

Subsystem: Transport